One subsystem of 2702.95 (emmamglass/bacterialvaginosis_interactions), a genome-scale metabolic model of Gardnerella vaginalis: 3 reactions and 3 genes.
The model file names no subsystems; reactions are grouped by the subsystem or pathway that their identifiers have in BiGG, VMH, KEGG or MetaCyc, so a group may be only a fragment of its pathway.
Identifiers like lagg:B0E33_10030 are KEGG genes, often of other species, which seem to stand in for this genome's matching genes.

reaction | equation | compartment | EC | gene rule | PMID
Acylamide aminohydrolase | Benzamide + H2O -> Benzoate + NH3 | cytosol | 3.5.1.4 | lagg:B0E33_10030 or vei:Veis_0353 | -
nitrosobenzene:NADP+ oxidoreductase | Nitrobenzol + NADPH + H+ <-> Nitrosobenzene + H2O + NADP | cytosol | 1.7.1.- | ag:AAK26512 | -
hydroxylaminobenzene:NADP+ oxidoreductase | NADPH + H+ + Nitrosobenzene <-> N-Hydroxyarylamine + NADP | cytosol | 1.7.1.- | ag:AAK26512 | -

Subsystem: Aminobenzoate degradation